# Caprolactam degradation - Yersinia enterocolitica WA
KEGG pathway yew00930
Organism: Yersinia enterocolitica WA (Prokaryotes > Bacteria > Enterobacteria > Yersinia)
Derived from the reference map by orthology, which does not show that the pathway is active here.
Class: Metabolism > Xenobiotics biodegradation and metabolism

Reactions:
- 5-Carboxy-2-pentenoyl-CoA => (3S)-3-Hydroxyadipyl-CoA. 5-Carboxy-2-pentenoyl-CoA + H2O <=> (3S)-3-Hydroxyadipyl-CoA (R06942, EC 4.2.1.17). Catalysed by 3-hydroxyacyl-CoA dehydrogenase / enoyl-CoA hydratase / 3-hydroxybutyryl-CoA epimerase: fadJ (CH47_694); 3-hydroxyacyl-CoA dehydrogenase / enoyl-CoA hydratase / 3-hydroxybutyryl-CoA epimerase / enoyl-CoA isomerase: fadB (CH47_3217).
- (3S)-3-Hydroxyadipyl-CoA => 3-Oxoadipyl-CoA. (3S)-3-Hydroxyadipyl-CoA + NAD+ <=> 3-Oxoadipyl-CoA + NADH + H+ (R06941, EC 1.1.1.35). Catalysed by 3-hydroxyacyl-CoA dehydrogenase / enoyl-CoA hydratase / 3-hydroxybutyryl-CoA epimerase: fadJ; 3-hydroxyacyl-CoA dehydrogenase / enoyl-CoA hydratase / 3-hydroxybutyryl-CoA epimerase / enoyl-CoA isomerase: fadB.
